One subsystem of EMBL GEMs Peptoniphilus coxii DNF00729, a genome-scale metabolic model of Peptoniphilus coxii DNF00729: 6 reactions and 6 genes.
The model file names no subsystems; reactions are grouped by the subsystem or pathway that their identifiers have in BiGG, VMH, KEGG or MetaCyc, so a group may be only a fragment of its pathway.

reaction | equation | compartment | EC | gene rule | PMID
Folate reductase | NADPH + Folate -> 7,8-Dihydrofolate + NADP+ | cytosol | 1.5.1.3 | WP_068368972.1 | -
Formate-tetrahydrofolate ligase | ATP + Formate + 5,6,7,8-Tetrahydrofolate -> 10-Formyltetrahydrofolate + ADP + Phosphate | cytosol | 6.3.4.3 | WP_068367885.1 or WP_068369902.1 | -
Methenyltetrahydrofolate cyclohydrolase | H2O + 5,10-Methenyltetrahydrofolate <-> 10-Formyltetrahydrofolate + H+ | cytosol | 3.5.4.9 | WP_068366031.1 or WP_068367885.1 or WP_068369902.1 | -
Methylenetetrahydrofolate dehydrogenase (NADP) | 5,10-Methylenetetrahydrofolate + NADP+ <-> 5,10-Methenyltetrahydrofolate + NADPH | cytosol | 1.5.1.5 | WP_068367885.1 | -
Tetrahydrofolate aminomethyltransferase | H2O + 5,10-Methenyltetrahydrofolate -> 5-Formyltetrahydrofolate + H+ | cytosol | 2.1.2.10 | WP_068369631.1 | -
Aminomethyltransferase | 5-Formyltetrahydrofolate + H+ -> H2O + 5,10-Methenyltetrahydrofolate | cytosol | 2.1.2.10 | WP_083508540.1 | -

Subsystem: Folate Metabolism